Streptococcus_parasanguinis (ChildrenGutMicrobialGEMs): Arginine and proline metabolism
Organism: Streptococcus parasanguinis
8 reactions.

1. L-Proline:NAD+ 5-oxidoreductase (rxn00929), EC 1.5.1.2
   NAD + L-Proline <=> H+ + NADH + 1-Pyrroline-5-carboxylate  (cytosol)

2. L-Proline:NADP+ 5-oxidoreductase (rxn00931), EC 1.5.1.2
   NADP + L-Proline <=> H+ + NADPH + 1-Pyrroline-5-carboxylate  (cytosol)

3. L-Arginine iminohydrolase (rxn00395), EC 3.5.3.6
   H2O + L-Arginine => NH3 + Citrulline  (cytosol)

4. Carbamoyl-phosphate:L-ornithine carbamoyltransferase (rxn01019), EC 2.1.3.3
   Carbamoylphosphate + Ornithine <=> 2 H+ + Phosphate + Citrulline  (cytosol)

5. ATP:L-glutamate 5-phosphotransferase (rxn00179), EC 2.7.2.11
   H+ + ATP + L-Glutamate <=> ADP + L-Glutamyl 5-phosphate  (cytosol)

6. L-Glutamate-5-semialdehyde:NADP+ 5-oxidoreductase (phosphorylationg) (rxn02373), EC 1.2.1.41
   NADPH + L-Glutamyl 5-phosphate => Phosphate + NADP + L-Glutamate5-semialdehyde  (cytosol)

7. L-glutamate 5-semialdehyde dehydratase (spontaneous) (rxn02374)
   L-Glutamate5-semialdehyde => H+ + H2O + 1-Pyrroline-5-carboxylate  (cytosol)
   Genes: unknown gene

8. L-Ornithine carboxy-lyase (rxn00470), EC 4.1.1.17
   H+ + Ornithine => CO2 + Putrescine  (cytosol)
   Genes: unknown gene